menaquinol-7 biosynthesis in Nostoc punctiforme
Subsystem of Nostoc-punctiforme (paromita98/RECONSTRUCTION-OF-GENOME-SCALE-METABOLIC-MODEL), a genome-scale metabolic model of Nostoc punctiforme. It holds 3 reactions.

1. rxn04674, EC 2.1.1.163
   S-Adenosyl-L-methionine + Demethylphylloquinone -> H+ + S-Adenosyl-homocysteine + Vitamin K1  (cytosol)

2. S-adenosylmethione:2-demthylmenaquinole methyltransferase (menaquinone 8), EC 2.1.1.163
   S-Adenosyl-L-methionine + 2-Demethylmenaquinol 8 -> H+ + S-Adenosyl-homocysteine + Menaquinol 8  (cytosol)

3. RXN-9220, EC 2.1.1.163
   S-Adenosyl-L-methionine + 2-[(2E,6E,10E,14E,18E)-3,7,11,15,19,23-hexamethyltetracosa-2,6,10,14,18,22-hexaen-1-yl]naphthalene-1,4-diol -> H+ + S-Adenosyl-homocysteine + Menaquinol6  (cytosol)